Tryptophan metabolism in Escherichia coli DEC4A
Subsystem of AGORA2 Escherichia coli DEC4A, a genome-scale metabolic model of Escherichia coli DEC4A, version 2.01. It holds 18 reactions and 26 genes.

1. 5-Hydroxy-L-Tryptophan Decarboxy-Lyase (5HLTDL), EC 4.1.1.28
   5-hydroxy-L-tryptophan + H+ -> CO2 + Serotonin  (cytosol)
   Genes: WP_001005582.1 or BD60_RS03235

2. 5-Hydroxykynurenamine Decarboxy-Lyase (5HXKYNDCL), EC 4.1.1.28
   5-hydroxykynurenine + H+ -> 5-Hydroxykynurenamine + CO2  (cytosol)
   Genes: WP_001005582.1 or BD60_RS03235

3. Acetyl Coenzyme A C-Acetyltransferase (ACACT1r), EC 2.3.1.9
   2 Acetyl-CoA <-> Acetoacetyl-CoA + CoA  (cytosol)
   Genes: (WP_000438736.1 or BD60_RS03900 or WP_000531969.1 or BD60_RS11150) or (BD60_RS03900 or WP_000656027.1 or BD60_RS08870 or BD60_RS11150)

4. anthranilate synthase (ANS), EC 4.1.3.27
   chorismate + L-glutamine -> anthranilate + L-glutamate + H+ + Pyruvate  (cytosol)
   Genes: 868149.3.1874_1.peg or 868149.3.1875_2_5.peg

5. anthranilate phosphoribosyltransferase (ANPRT), EC 2.4.2.18
   anthranilate + 5-Phospho-alpha-D-ribose 1-diphosphate -> Diphosphate + N-(5-Phospho-D-ribosyl)anthranilate  (cytosol)
   Genes: 868149.3.1875_2_5.peg

6. phosphoribosylanthranilate isomerase (PRAI), EC 5.3.1.24
   N-(5-Phospho-D-ribosyl)anthranilate <-> 1-(2-Carboxyphenylamino)-1-deoxy-D-ribulose 5-phosphate  (cytosol)
   Genes: 868149.3.1876_9_6.peg

7. indole-3-glycerol-phosphate synthase (IGPS), EC 4.1.1.48
   1-(2-Carboxyphenylamino)-1-deoxy-D-ribulose 5-phosphate + H+ -> C-(3-Indolyl)-glycerol 3-phosphate + CO2 + H2O  (cytosol)
   Genes: 868149.3.1876_9_6.peg

8. tryptophan synthase (indoleglycerol phosphate) (TRPS1), EC 4.2.1.20
   C-(3-Indolyl)-glycerol 3-phosphate + L-serine -> Glyceraldehyde 3-phosphate + H2O + L-tryptophan  (cytosol)
   Genes: 868149.3.1877_11.peg or 868149.3.1878_10.peg

9. (1S,2R)-1-C-(indol-3-yl)glycerol 3-phosphate (TRPS3r), EC 4.2.1.20
   C-(3-Indolyl)-glycerol 3-phosphate <-> Glyceraldehyde 3-phosphate + Indole  (cytosol)
   Genes: (BD60_RS16110 and BD60_RS16115) or BD60_RS23160

10. tryptophan synthase (indole) (TRPS2), EC 4.2.1.122, 4.2.1.20
   Indole + L-serine -> H2O + L-tryptophan  (cytosol)
   Genes: (BD60_RS16110 and BD60_RS16115) or BD60_RS23160

11. L-Tryptophan Decarboxy-Lyase (LTDCL), EC 4.1.1.28
   H+ + L-tryptophan -> CO2 + Tryptamine  (cytosol)
   Genes: WP_001005582.1 or BD60_RS03235

12. Tryptophan 2-monooxygenase (L_TRPCOO), EC 1.13.12.3
   O2 + L-tryptophan -> CO2 + H2O + Indole-3-acetamide  (cytosol)

13. Tryptophanase (L-tryptophan) irreversible (TRPAS2i)
   H2O + L-tryptophan -> Indole + Ammonium + Pyruvate  (cytosol)

14. anthranilate synthase 2 (ANS2), EC 4.1.3.27
   chorismate + Ammonium -> anthranilate + H2O + H+ + Pyruvate  (cytosol)
   Genes: (BD60_RS16130 and BD60_RS16125) or (WP_000052201.1 or BD60_RS23345)

15. 5-(2-Formylethyl)-4,6-dihydroxypicolinate: NADP+ Oxidoreductase (FEDHPNTOR)
   5-(beta-Formylethyl)-4,6-dihydroxypicolinate + H2O + NADP+ <-> 5-(beta-Carboxyethyl)-4,6-dihydroxypicolinate + 2 H+ + NADPH  (cytosol)
   Genes: WP_000799956.1 or BD60_RS06320

16. 5-(2-Formylethyl)-4,6-dihydroxypicolinate: NAD+ Oxidoreductase (FEDHPOR)
   5-(beta-Formylethyl)-4,6-dihydroxypicolinate + H2O + NAD+ <-> 5-(beta-Carboxyethyl)-4,6-dihydroxypicolinate + 2 H+ + NADH  (cytosol)
   Genes: WP_000799956.1 or BD60_RS06320

17. Catalase (HMR_4227), EC 1.11.1.6
   2 3-hydroxyanthranilate + 4 O2 -> Cinnavalininate + 2 Hydrogen peroxide + 4 H+ + 2 superoxide  (cytosol)
   Genes: BD60_RS14460 or BD60_RS00425 or BD60_RS03300

18. Picolinic Acid Decarboxylase (PCLAD), EC 4.1.1.45
   cis,cis-2-amino-3-(3-oxoprop-1-enyl)but-2-enedioate + H+ -> 2-aminomuconate 6-semialdehyde(1-) + CO2  (cytosol)
   Genes: WP_001301499.1